# Metabolic pathways - Aminobacter niigataensis (part 6 of 9)
KEGG pathway anj01100
Organism: Aminobacter niigataensis (Prokaryotes > Bacteria > Alphaproteobacteria > Aminobacter)
Derived from the reference map by orthology, which does not show that the pathway is active here.

Further reactions
* Demethylmenaquinol <=> Menaquinol. Demethylmenaquinol + S-Adenosyl-L-methionine <=> Menaquinol + S-Adenosyl-L-homocysteine (R09736, EC 2.1.1.163). Catalysed by demethylmenaquinone methyltransferase / 2-methoxy-6-polyprenyl-1,4-benzoquinol methylase: ubiE.
* D-Xylulose <=> D-Xylulose 5-phosphate. ATP + D-Xylulose <=> ADP + D-Xylulose 5-phosphate (R01639, EC 2.7.1.17). Catalysed by xylulokinase: xylB (AMD1_1882).
* trans-Cinnamate <=> cis-3-(3-Carboxyethenyl)-3,5-cyclohexadiene-1,2-diol. trans-Cinnamate + Oxygen + NADH + H+ <=> cis-3-(3-Carboxyethenyl)-3,5-cyclohexadiene-1,2-diol + NAD+ (R06783, EC 1.14.12.19). Catalysed by 3-phenylpropionate/trans-cinnamate dioxygenase ferredoxin reductase component: thcD (AMD1_0382), andAa (AMD1_2127); 3-phenylpropionate/trans-cinnamate dioxygenase ferredoxin component: nagAb (AMD1_1860), doxA (AMD1_2128).
* p-Tolualdehyde <=> Toluate. p-Tolualdehyde + NADP+ + H2O <=> Toluate + NADPH + H+ (R05289, EC 1.2.1.28). Catalysed by benzaldehyde dehydrogenase (NAD): xylC (AMD1_0680).
* 2-Methylbenzaldehyde <=> o-Toluate. 2-Methylbenzaldehyde + NADP+ + H2O <=> o-Toluate + NADPH + H+ (R05663, EC 1.2.1.28). Catalysed by benzaldehyde dehydrogenase (NAD): xylC.
* 3-Methylbenzaldehyde <=> m-Methylbenzoate. 3-Methylbenzaldehyde + NADP+ + H2O <=> m-Methylbenzoate + NADPH + H+ (R05664, EC 1.2.1.28). Catalysed by benzaldehyde dehydrogenase (NAD): xylC.
* Phenylacetic acid <=> Phenylacetyl-CoA. ATP + Phenylacetic acid + CoA <=> AMP + Diphosphate + Phenylacetyl-CoA (R02539, EC 6.2.1.30). Catalysed by phenylacetate-CoA ligase: AMD1_4011.
* Phenylacetyl-CoA <=> 2-(1,2-Epoxy-1,2-dihydrophenyl)acetyl-CoA. Phenylacetyl-CoA + Oxygen + NADPH + H+ <=> 2-(1,2-Epoxy-1,2-dihydrophenyl)acetyl-CoA + H2O + NADP+ (R09838, EC 1.14.13.149). Catalysed by ring-1,2-phenylacetyl-CoA epoxidase subunit PaaE: paaE (AMD1_3478).
* 5-Carboxy-2-pentenoyl-CoA <=> (3S)-3-Hydroxyadipyl-CoA. 5-Carboxy-2-pentenoyl-CoA + H2O <=> (3S)-3-Hydroxyadipyl-CoA (R06942, EC 4.2.1.17). Catalysed by enoyl-CoA hydratase: fadB; 3-hydroxyacyl-CoA dehydrogenase / enoyl-CoA hydratase / 3-hydroxybutyryl-CoA epimerase: AMD1_4939.
* (3S)-3-Hydroxyadipyl-CoA <=> 3-Oxoadipyl-CoA. (3S)-3-Hydroxyadipyl-CoA + NAD+ <=> 3-Oxoadipyl-CoA + NADH + H+ (R06941, EC 1.1.1.157, 1.1.1.35). Catalysed by 3-hydroxybutyryl-CoA dehydrogenase: hbdA (AMD1_1738); 3-hydroxyacyl-CoA dehydrogenase / enoyl-CoA hydratase / 3-hydroxybutyryl-CoA epimerase: AMD1_4939.
* 3,4-Dihydroxy-L-phenylalanine <=> 4,5-seco-Dopa. 3,4-Dihydroxy-L-phenylalanine + Oxygen <=> 4,5-seco-Dopa (R08836, EC 1.13.11.-). Catalysed by 4,5-DOPA dioxygenase extradiol: AMD1_3203.
* Coproporphyrin III <=> Fe-coproporphyrin III. Fe-coproporphyrin III + 2 H+ <=> Coproporphyrin III + Fe2+ (R11329, EC 4.99.1.9). Catalysed by protoporphyrin/coproporphyrin ferrochelatase: hemH.
* D-Mannose 6-phosphate <=> D-Mannose 1-phosphate (R01818, EC 5.4.2.8). Catalysed by phosphomannomutase / phosphoglucomutase: AMD1_4436.
* Oxaloacetate <=> L-Aspartate. L-Aspartate + 2-Oxoglutarate <=> Oxaloacetate + L-Glutamate (R00355, EC 2.6.1.1). Catalysed by aspartate aminotransferase: aatB, aatA; aspartate aminotransferase: AMD1_PA0112.
* Glycine <=> 5-Aminolevulinate. Succinyl-CoA + Glycine <=> 5-Aminolevulinate + CoA + CO2 (R00830, EC 2.3.1.37). Catalysed by 5-aminolevulinate synthase: hemA (AMD1_4828).
* Sirohydrochlorin <=> Siroheme. Siroheme + 2 H+ <=> Fe2+ + Sirohydrochlorin (R02864, EC 4.99.1.4). Catalysed by uroporphyrin-III C-methyltransferase / precorrin-2 dehydrogenase / sirohydrochlorin ferrochelatase: cysG.
* N-Acetyl-L-citrulline <=> L-Citrulline. N-Acetyl-L-citrulline + H2O <=> Acetate + L-Citrulline (R09107, EC 3.5.1.16). Catalysed by acetylornithine deacetylase: AMD1_PA0085.
* Anthraniloyl-CoA <=> 2-Methylquinolin-4-ol. Anthraniloyl-CoA + 2 Malonyl-CoA <=> 2-Methylquinolin-4-ol + 3 CO2 + 3 CoA (R12049, EC 2.3.1.-). Catalysed by acyl carrier protein: acpP (AMD1_4230).
* Indoleglycerol phosphate <=> Indole. Indoleglycerol phosphate <=> Indole + D-Glyceraldehyde 3-phosphate (R02340, EC 4.2.1.20). Catalysed by tryptophan synthase alpha chain: trpA; tryptophan synthase beta chain: trpB.
* Acetate <=> Acetyl-CoA. ATP + Acetate + CoA <=> AMP + Diphosphate + Acetyl-CoA (R00235, EC 6.2.1.1). Catalysed by acetyl-CoA synthetase: acs (AMD1_1227), AMD1_1775.
* 5,10-Methylenetetrahydrofolate <=> 5-Methyltetrahydrofolate. 5-Methyltetrahydrofolate + NAD+ <=> 5,10-Methylenetetrahydrofolate + NADH + H+ (R07168, EC 1.5.1.54). Catalysed by methylenetetrahydrofolate reductase (NADH): metF (AMD1_2677), AMD1_2908, AMD1_4040.
* 6-Hydroxypseudooxynicotine <=> 2,6-Dihydroxypseudooxynicotine. 6-Hydroxypseudooxynicotine + Acceptor + H2O <=> 2,6-Dihydroxypseudooxynicotine + Reduced acceptor (R07514, EC 1.5.99.14). Catalysed by 6-hydroxypseudooxynicotine dehydrogenase subunit alpha: kdhA (AMD1_0530).
* 5-Aminopentanal <=> 5-Aminopentanoate. 5-Aminopentanal + NAD+ + H2O <=> 5-Aminopentanoate + NADH + H+ (R12215, EC 1.2.1.19). Catalysed by aminobutyraldehyde dehydrogenase: patD (AMD1_1986).
* Thiamine <=> Thiamin diphosphate. ATP + Thiamine <=> AMP + Thiamin diphosphate (R00619, EC 2.7.6.2). Catalysed by thiamine pyrophosphokinase: AMD1_1370.
* L-Tryptophan <=> Tryptamine. L-Tryptophan <=> Tryptamine + CO2 (R00685, EC 4.1.1.105, 4.1.1.28). Catalysed by aromatic-L-amino-acid/L-tryptophan decarboxylase: AMD1_3380.
* 2-trans,6-trans-Farnesal <=> Farnesoic acid. 2-trans,6-trans-Farnesal + NAD+ + H2O <=> Farnesoic acid + NADH + H+ (R08146, EC 1.2.1.3). Catalysed by aldehyde dehydrogenase (NAD+): aldA, dhaS, ald.
* L-Threonine <=> 2-Oxobutanoate. L-Threonine <=> 2-Oxobutanoate + Ammonia (R00996, EC 4.3.1.19). Catalysed by threonine dehydratase: ilvA, tdcB, AMD1_PA0170.
* S-Adenosyl-L-homocysteine <=> S-Ribosyl-L-homocysteine. S-Adenosyl-L-homocysteine + H2O <=> S-Ribosyl-L-homocysteine + Adenine (R00194, EC 3.2.2.9). Catalysed by adenosylhomocysteine nucleosidase: AMD1_4633.
* L-Cystathionine <=> L-Cysteine. L-Cystathionine + H2O <=> L-Cysteine + Ammonia + 2-Oxobutanoate (R01001, EC 4.4.1.1). Catalysed by cystathionine gamma-lyase: metC (AMD1_0453), cysA (AMD1_2695).
* 7,8-Dihydroneopterin 3'-triphosphate <=> 6-Pyruvoyltetrahydropterin. 7,8-Dihydroneopterin 3'-triphosphate <=> 6-Pyruvoyltetrahydropterin + Triphosphate (R04286, EC 4.2.3.12). Catalysed by 6-pyruvoyltetrahydropterin/6-carboxytetrahydropterin synthase: queD.
* L-Tyrosine <=> Tyramine. L-Tyrosine <=> Tyramine + CO2 (R00736, EC 4.1.1.28). Catalysed by aromatic-L-amino-acid/L-tryptophan decarboxylase: AMD1_3380.
* Ammonia <=> L-Glutamine. ATP + L-Glutamate + Ammonia <=> ADP + Orthophosphate + L-Glutamine (R00253, EC 6.3.1.2). Catalysed by glutamine synthetase: puuA (AMD1_1920), AMD1_1972, glnII (AMD1_3341), glnA (AMD1_3346), AMD1_4690, gmas (AMD1_PA0294).
* (2R)-3-Sulfolactate <=> 3-Sulfopyruvate. (2R)-3-Sulfolactate + NAD+ <=> 3-Sulfopyruvate + NADH + H+ (R07136, EC 1.1.1.37). Catalysed by malate dehydrogenase: mdh.
* 3-Oxopropanoate <=> Acetyl-CoA. 3-Oxopropanoate + CoA + NAD+ <=> Acetyl-CoA + CO2 + NADH + H+ (R00705, EC 1.2.1.18, 1.2.1.27). Catalysed by malonate-semialdehyde dehydrogenase (acetylating) / methylmalonate-semialdehyde dehydrogenase: bauC (AMD1_1319).
* 3-Oxopropanoate <=> Acetyl-CoA. 3-Oxopropanoate + CoA + NADP+ <=> Acetyl-CoA + CO2 + NADPH + H+ (R00706, EC 1.2.1.18). Catalysed by malonate-semialdehyde dehydrogenase (acetylating) / methylmalonate-semialdehyde dehydrogenase: bauC.
* O-Phospho-L-homoserine <=> L-Threonine. O-Phospho-L-homoserine + H2O <=> L-Threonine + Orthophosphate (R01466, EC 4.2.3.1). Catalysed by threonine synthase: AMD1_3084, thrC (AMD1_4511).
* Trimethylamine <=> 2-(Methylthio)ethanesulfonate. Trimethylamine + Coenzyme M <=> 2-(Methylthio)ethanesulfonate + Dimethylamine (R09124, EC 2.1.1.250). Catalysed by trimethylamine---corrinoid protein Co-methyltransferase: mtgB (AMD1_2917), AMD1_2935, mtgB (AMD1_4124), AMD1_5035.
* Acetoacetate <=> (R)-3-Hydroxybutanoate. (R)-3-Hydroxybutanoate + NAD+ <=> Acetoacetate + NADH + H+ (R01361, EC 1.1.1.30). Catalysed by 3-hydroxybutyrate dehydrogenase: bdhA (AMD1_1341).
* Uracil <=> (Z)-3-Ureidoacrylate peracid. Uracil + Reduced FMN + Oxygen <=> (Z)-3-Ureidoacrylate peracid + FMN (R09936, EC 1.14.99.46). Catalysed by flavin reductase: rutF (AMD1_PA0090).
* 3-Aminopropanal <=> beta-Alanine. 3-Aminopropanal + NAD+ + H2O <=> beta-Alanine + NADH + H+ (R00904, EC 1.2.1.3). Catalysed by aldehyde dehydrogenase (NAD+): aldA, dhaS, ald.
* 8-Amino-7-(carboxyamino)nonanoate <=> Dethiobiotin. 8-Amino-7-(carboxyamino)nonanoate + ATP <=> Dethiobiotin + ADP + Orthophosphate (R12934, EC 6.3.3.3). Catalysed by dethiobiotin synthetase: bioD.
* UDP-2-acetamido-2-deoxy-alpha-D-ribo-hex-3-uluronate <=> UDP-2-acetamido-3-amino-2,3-dideoxy-alpha-D-glucuronate. UDP-2-acetamido-2-deoxy-alpha-D-ribo-hex-3-uluronate + L-Glutamate <=> UDP-2-acetamido-3-amino-2,3-dideoxy-alpha-D-glucuronate + 2-Oxoglutarate (R10141, EC 2.6.1.98). Catalysed by UDP-2-acetamido-2-deoxy-ribo-hexuluronate aminotransferase: wbpE (AMD1_4458).
* 1D-myo-Inositol 3-phosphate <=> myo-Inositol. 1D-myo-Inositol 3-phosphate + H2O <=> myo-Inositol + Orthophosphate (R01187, EC 3.1.3.25). Catalysed by myo-inositol-1(or 4)-monophosphatase: suhB (AMD1_1417), suhB (AMD1_1598), AMD1_1599, AMD1_4132.
* Agmatine <=> Putrescine. Agmatine + H2O <=> Putrescine + Urea (R01157, EC 3.5.3.11). Catalysed by agmatinase: speB (AMD1_3940), AMD1_4490, AMD1_4491, speB (AMD1_PA0106).
* gamma-L-Glutamylputrescine <=> gamma-Glutamyl-gamma-aminobutyraldehyde. gamma-L-Glutamylputrescine + H2O + Oxygen <=> gamma-Glutamyl-gamma-aminobutyraldehyde + Ammonia + Hydrogen peroxide (R07415, EC 1.4.3.-). Catalysed by gamma-glutamylputrescine oxidase: ordL (AMD1_4691).
* 5-Hydroxy-L-tryptophan <=> Serotonin. 5-Hydroxy-L-tryptophan <=> Serotonin + CO2 (R02701, EC 4.1.1.28). Catalysed by aromatic-L-amino-acid/L-tryptophan decarboxylase: AMD1_3380.
* 3,4-Dihydroxy-L-phenylalanine <=> Dopamine. 3,4-Dihydroxy-L-phenylalanine <=> Dopamine + CO2 (R02080, EC 4.1.1.28). Catalysed by aromatic-L-amino-acid/L-tryptophan decarboxylase: AMD1_3380.
* 1-Acyl-sn-glycerol 3-phosphate <=> Phosphatidate. Phosphatidate + CoA <=> 1-Acyl-sn-glycerol 3-phosphate + Acyl-CoA (R02241, EC 2.3.1.51). Catalysed by 1-acyl-sn-glycerol-3-phosphate acyltransferase: AMD1_1718.
* (S)-1-Pyrroline-5-carboxylate <=> L-Proline. L-Proline + NAD+ <=> (S)-1-Pyrroline-5-carboxylate + NADH + H+ (R01248, EC 1.5.1.2). Catalysed by pyrroline-5-carboxylate reductase: proC.
* N(alpha)-Acetyl-L-2,4-diaminobutyrate <=> L-2,4-Diaminobutanoate. N(alpha)-Acetyl-L-2,4-diaminobutyrate + H2O <=> L-2,4-Diaminobutanoate + Acetate (R09801, EC 3.5.1.125). Catalysed by N2-acetyl-L-2,4-diaminobutanoate deacetylase: AMD1_3058, AMD1_PA0056.
* Prephenate <=> 3-(4-Hydroxyphenyl)pyruvate. Prephenate + NAD+ <=> 3-(4-Hydroxyphenyl)pyruvate + CO2 + NADH + H+ (R01728, EC 1.3.1.12). Catalysed by cyclohexadieny/prephenate dehydrogenase: tyrC (AMD1_1714).
* L-Arogenate <=> L-Tyrosine. L-Arogenate + NAD+ <=> L-Tyrosine + CO2 + NADH + H+ (R00732, EC 1.3.1.43). Catalysed by cyclohexadieny/prephenate dehydrogenase: tyrC.
* alpha-D-Glucose 6-phosphate <=> D-Glucose 1-phosphate. D-Glucose 1-phosphate <=> alpha-D-Glucose 6-phosphate (R00959, EC 5.4.2.2). Catalysed by phosphoglucomutase: pgm; phosphomannomutase / phosphoglucomutase: AMD1_4436.
* Benzaldehyde <=> Benzoate. Benzaldehyde + NAD+ + H2O <=> Benzoate + NADH + H+ (R01419, EC 1.2.1.28). Catalysed by benzaldehyde dehydrogenase (NAD): xylC.
* L-Ornithine <=> D-Ornithine (R00672, EC 5.1.1.10, 5.1.1.12). Catalysed by ornithine racemase: arg (AMD1_4825); amino-acid racemase: ygeA.
* L-Arogenate <=> L-Phenylalanine. L-Arogenate <=> L-Phenylalanine + H2O + CO2 (R00691, EC 4.2.1.51). Catalysed by prephenate dehydratase: AMD1_5128.
* L-Ornithine <=> Putrescine. L-Ornithine <=> Putrescine + CO2 (R00670, EC 4.1.1.17). Catalysed by ornithine decarboxylase: AMD1_2057, AMD1_2680.
* D-Arginine <=> 5-Guanidino-2-oxopentanoate. D-Arginine + Acceptor + H2O <=> 5-Guanidino-2-oxopentanoate + Ammonia + Reduced acceptor (R11018, EC 1.4.99.6). Catalysed by D-arginine dehydrogenase: dauA (AMD1_2161).
* Hexadecanoic acid <=> Palmitoyl-CoA. ATP + Hexadecanoic acid + CoA <=> AMP + Palmitoyl-CoA + Diphosphate (R01280, EC 6.2.1.3). Catalysed by long-chain-fatty-acid---CoA ligase: AMD1_0513, AMD1_5024.
* Ubiquinone + NADH + H+ => Ubiquinol + NAD+. Ubiquinone + NADH + H+ + 4 H+ <=> Ubiquinol + NAD+ + 4 H+ (R11945, EC 7.1.1.2). Catalysed by NADH-quinone oxidoreductase subunit A: nuoA (AMD1_2829); NADH-quinone oxidoreductase subunit B: nuoB (AMD1_2830); NADH-quinone oxidoreductase subunit C: nuoC (AMD1_2831); NADH-quinone oxidoreductase subunit D: nuoD (AMD1_2832); NADH-quinone oxidoreductase subunit E: AMD1_2833, AMD1_2835; NADH-quinone oxidoreductase subunit F: nuoF (AMD1_2834); NADH-quinone oxidoreductase subunit G: nqo (AMD1_2836); NADH-quinone oxidoreductase subunit H: nuoH (AMD1_2837); NADH-quinone oxidoreductase subunit I: nuoI (AMD1_2838); NADH-quinone oxidoreductase subunit J: nuoJ (AMD1_2839); NADH-quinone oxidoreductase subunit K: nuoK (AMD1_2840); NADH-quinone oxidoreductase subunit L: nqo (AMD1_2841); NADH-quinone oxidoreductase subunit M: nuoM (AMD1_2842); NADH-quinone oxidoreductase subunit N: nuoN (AMD1_2843).
* D-Ribose 5-phosphate <=> 5-Phospho-alpha-D-ribose 1-diphosphate. ATP + D-Ribose 5-phosphate <=> AMP + 5-Phospho-alpha-D-ribose 1-diphosphate (R01049, EC 2.7.6.1). Catalysed by ribose-phosphate pyrophosphokinase: prs (AMD1_2320).
* 2-Oxoadipate <=> Glutaryl-CoA. 2-Oxoadipate + CoA + NAD+ <=> Glutaryl-CoA + CO2 + NADH + H+ (R01933, EC 1.2.1.-). Catalysed by dihydrolipoyl dehydrogenase: lpd, lpdA; 2-oxoglutarate dehydrogenase E2 component (dihydrolipoamide succinyltransferase): sucB.
* Malonyl-[acyl-carrier protein] + Hexadecanoyl-[acp] <=> 3-Oxostearoyl-[acp]. Hexadecanoyl-[acp] + Malonyl-[acyl-carrier protein] <=> 3-Oxostearoyl-[acp] + Acyl-carrier protein + CO2 (R07762, EC 2.3.1.179, 2.3.1.41). Catalysed by 3-oxoacyl-[acyl-carrier-protein] synthase I: fabB, AMD1_3436; 3-oxoacyl-[acyl-carrier-protein] synthase II: fabF.
* 3-Oxostearoyl-[acp] <=> (3R)-3-Hydroxyoctadecanoyl-[acyl-carrier protein]. 3-Oxostearoyl-[acp] + NADPH + H+ <=> (3R)-3-Hydroxyoctadecanoyl-[acyl-carrier protein] + NADP+ (R07763, EC 1.1.1.100). Catalysed by 3-oxoacyl-[acyl-carrier protein] reductase: fabG, tsaC.
* (3R)-3-Hydroxyoctadecanoyl-[acyl-carrier protein] <=> (2E)-Octadecenoyl-[acp]. (3R)-3-Hydroxyoctadecanoyl-[acyl-carrier protein] <=> (2E)-Octadecenoyl-[acp] + H2O (R07764, EC 2.3.1.-, 4.2.1.-). Catalysed by 3-hydroxyacyl-[acyl-carrier-protein] dehydratase: fabZ.
* (2E)-Octadecenoyl-[acp] <=> Octadecanoyl-[acyl-carrier protein]. (2E)-Octadecenoyl-[acp] + NADH + H+ <=> Octadecanoyl-[acyl-carrier protein] + NAD+ (R07765, EC 1.3.1.9). Catalysed by enoyl-[acyl-carrier protein] reductase I: fabI.
* Retinol <=> Retinal. Retinol + NAD+ <=> Retinal + NADH + H+ (R02124, EC 1.1.1.1). Catalysed by alcohol dehydrogenase: AMD1_5121; S-(hydroxymethyl)glutathione dehydrogenase / alcohol dehydrogenase: frmA (AMD1_1639), frmA (AMD1_3614).
* CoA <=> Acyl-carrier protein. CoA + Apo-[acyl-carrier protein] <=> Adenosine 3',5'-bisphosphate + Acyl-carrier protein (R01625, EC 2.7.8.7). Catalysed by holo-[acyl-carrier protein] synthase: acpS (AMD1_4327).
* Pantetheine 4'-phosphate <=> Dephospho-CoA. Dephospho-CoA + H2O <=> Pantetheine 4'-phosphate + AMP (R03036, EC 3.6.1.9). Catalysed by nucleoside triphosphate diphosphatase: mazG (AMD1_3336).
* Acetoacetyl-CoA <=> Acetoacetate. ATP + Acetoacetate + CoA <=> AMP + Diphosphate + Acetoacetyl-CoA (R01357, EC 6.2.1.16). Catalysed by acetoacetyl-CoA synthetase: acsA (AMD1_1840), acsA (AMD1_4669).
* Acetoacetyl-CoA <=> (S)-3-Hydroxybutanoyl-CoA. (S)-3-Hydroxybutanoyl-CoA + NADP+ <=> Acetoacetyl-CoA + NADPH + H+ (R01976, EC 1.1.1.157). Catalysed by 3-hydroxybutyryl-CoA dehydrogenase: hbdA.
* (S)-3-Hydroxybutanoyl-CoA <=> (R)-3-Hydroxybutanoyl-CoA (R03276, EC 5.1.2.3). Catalysed by 3-hydroxyacyl-CoA dehydrogenase / enoyl-CoA hydratase / 3-hydroxybutyryl-CoA epimerase: AMD1_4939.
* (R)-3-Hydroxybutanoyl-CoA <=> Poly-beta-hydroxybutyrate. n (R)-3-Hydroxybutanoyl-CoA <=> Poly-beta-hydroxybutyrate + n CoA (R04254, EC 2.3.1.304). Catalysed by poly[(R)-3-hydroxyalkanoate] polymerase subunit PhaC: phaC (AMD1_3644).
* Poly-beta-hydroxybutyrate <=> (R)-3-((R)-3-Hydroxybutanoyloxy)butanoate. Poly-beta-hydroxybutyrate + H2O <=> Poly[(R)-3-hydroxybutanoate]x + (R)-3-((R)-3-Hydroxybutanoyloxy)butanoate (R05118, EC 3.1.1.75). Catalysed by poly(3-hydroxybutyrate) depolymerase: AMD1_0758.
* 3-Oxopropanoate <=> beta-Alanine. L-Alanine + 3-Oxopropanoate <=> Pyruvate + beta-Alanine (R00907, EC 2.6.1.18). Catalysed by beta-alanine--pyruvate transaminase: bauA (AMD1_2648).
* 3-Oxopropanoate <=> beta-Alanine. beta-Alanine + 2-Oxoglutarate <=> 3-Oxopropanoate + L-Glutamate (R00908, EC 2.6.1.19). Catalysed by 4-aminobutyrate aminotransferase: puuE.
* Propanoyl-CoA <=> Propanoyl phosphate. Propanoyl-CoA + Orthophosphate <=> Propanoyl phosphate + CoA (R00921, EC 2.3.1.8). Catalysed by phosphate acetyltransferase: pta.
* Propanoyl-CoA <=> Enzyme N6-(S-propyldihydrolipoyl)lysine. Propanoyl-CoA + Enzyme N6-(dihydrolipoyl)lysine <=> CoA + Enzyme N6-(S-propyldihydrolipoyl)lysine (R10998, EC 2.3.1.168). Catalysed by 2-oxoisovalerate dehydrogenase E2 component (dihydrolipoyl transacylase): bkdB.
* 2,5-Dichloro-4-oxohex-2-enedioate <=> 2,5-Dichloro-carboxymethylenebut-2-en-4-olide. 2,5-Dichloro-carboxymethylenebut-2-en-4-olide + H2O <=> 2,5-Dichloro-4-oxohex-2-enedioate (R06835, EC 3.1.1.45). Catalysed by carboxymethylenebutenolidase: clcD (AMD1_2732).
* Fumarate <=> L-Aspartate. L-Aspartate <=> Fumarate + Ammonia (R00490, EC 4.3.1.1). Catalysed by aspartate ammonia-lyase: aspA (AMD1_PA0084), aspA (AMD1_PA0105).
* L-Glutamate <=> L-Glutamine. L-Glutamine + H2O <=> L-Glutamate + Ammonia (R00256, EC 3.5.1.2, 6.3.5.5). Catalysed by glutaminase: glsA (AMD1_2800); carbamoyl-phosphate synthase large subunit: carB; carbamoyl-phosphate synthase small subunit: carA; phosphoribosylformylglycinamidine synthase subunit PurQ / glutaminase: purQ.
* L-Glutamate <=> D-Glutamate (R00260, EC 5.1.1.3). Catalysed by glutamate racemase: murI (AMD1_3870).
* 2-Oxoglutarate <=> L-Glutamate. 2 L-Glutamate + NADP+ <=> L-Glutamine + 2-Oxoglutarate + NADPH + H+ (R00114, EC 1.4.1.13). Catalysed by glutamate synthase (NADPH) large chain: gltB; glutamate synthase (NADPH) small chain: gltD.
* L-Glutamate <=> (S)-1-Pyrroline-5-carboxylate. (S)-1-Pyrroline-5-carboxylate + NAD+ + 2 H2O <=> L-Glutamate + NADH + H+ (R00707, EC 1.2.1.88). Catalysed by RHH-type transcriptional regulator, proline utilization regulon repressor / proline dehydrogenase / delta 1-pyrroline-5-carboxylate dehydrogenase: putA.
* 2-Oxoglutarate <=> L-Glutamate. L-Glutamate + NAD+ + H2O <=> 2-Oxoglutarate + Ammonia + NADH + H+ (R00243, EC 1.4.1.2). Catalysed by glutamate dehydrogenase: gdhB (AMD1_1218).
* Glyoxylate <=> 2-Hydroxy-3-oxopropanoate. 2 Glyoxylate <=> 2-Hydroxy-3-oxopropanoate + CO2 (R00013, EC 4.1.1.47). Catalysed by tartronate-semialdehyde synthase: gcl (AMD1_3562).
* Glyoxylate <=> Glycolate. Glycolate + NADP+ <=> Glyoxylate + NADPH + H+ (R00465, EC 1.1.1.79). Catalysed by glyoxylate/hydroxypyruvate reductase: AMD1_5138, AMD1_PA0100.
* (4R)-4-Hydroxy-2-oxoglutarate <=> L-erythro-4-Hydroxyglutamate. L-erythro-4-Hydroxyglutamate + 2-Oxoglutarate <=> (4R)-4-Hydroxy-2-oxoglutarate + L-Glutamate (R05052, EC 2.6.1.1). Catalysed by aspartate aminotransferase: aatB, aatA; aspartate aminotransferase: AMD1_PA0112.
* L-erythro-4-Hydroxyglutamate <=> L-1-Pyrroline-3-hydroxy-5-carboxylate. L-1-Pyrroline-3-hydroxy-5-carboxylate + NAD+ + 2 H2O <=> L-erythro-4-Hydroxyglutamate + NADH + H+ (R04444, EC 1.2.1.88). Catalysed by RHH-type transcriptional regulator, proline utilization regulon repressor / proline dehydrogenase / delta 1-pyrroline-5-carboxylate dehydrogenase: putA.
* L-erythro-4-Hydroxyglutamate <=> L-1-Pyrroline-3-hydroxy-5-carboxylate. L-1-Pyrroline-3-hydroxy-5-carboxylate + NADP+ + 2 H2O <=> L-erythro-4-Hydroxyglutamate + NADPH + H+ (R04445, EC 1.2.1.88). Catalysed by RHH-type transcriptional regulator, proline utilization regulon repressor / proline dehydrogenase / delta 1-pyrroline-5-carboxylate dehydrogenase: putA.
* L-erythro-4-Hydroxyglutamate <=> L-4-Hydroxyglutamate semialdehyde. L-erythro-4-Hydroxyglutamate + NADH + H+ <=> L-4-Hydroxyglutamate semialdehyde + NAD+ + H2O (R05051, EC 1.2.1.88). Catalysed by RHH-type transcriptional regulator, proline utilization regulon repressor / proline dehydrogenase / delta 1-pyrroline-5-carboxylate dehydrogenase: putA.
* (4R)-4-Hydroxy-2-oxoglutarate <=> L-erythro-4-Hydroxyglutamate. D-Aspartate + (4R)-4-Hydroxy-2-oxoglutarate <=> Oxaloacetate + L-erythro-4-Hydroxyglutamate (R05053, EC 2.6.1.21). Catalysed by D-alanine transaminase: dat (AMD1_3333).
* Glyoxylate <=> Glycolate. Glycolate + Acceptor <=> Glyoxylate + Reduced acceptor (R00476, EC 1.1.99.14). Catalysed by glycolate dehydrogenase FAD-linked subunit: glcD; glycolate dehydrogenase FAD-binding subunit: AMD1_4651; glycolate dehydrogenase iron-sulfur subunit: glcF.
* L-Serine + Glyoxylate <=> Glycine + Hydroxypyruvate. L-Serine + Pyruvate <=> Hydroxypyruvate + L-Alanine (R00585, EC 2.6.1.51). Catalysed by alanine-glyoxylate transaminase / serine-glyoxylate transaminase / serine-pyruvate transaminase: sgaA.
* Pyridoxine <=> Pyridoxine phosphate. ATP + Pyridoxine <=> ADP + Pyridoxine phosphate (R01909, EC 2.7.1.35). Catalysed by pyridoxine kinase: AMD1_1208.
* Hydroxypyruvate <=> 2-Hydroxy-3-oxopropanoate (R01394, EC 5.3.1.22). Catalysed by hydroxypyruvate isomerase: hyi (AMD1_3561).
* Glycine <=> L-2-Amino-3-oxobutanoic acid. Acetyl-CoA + Glycine <=> CoA + L-2-Amino-3-oxobutanoic acid (R00371, EC 2.3.1.29). Catalysed by glycine C-acetyltransferase: kbl (AMD1_0639), kbl (AMD1_4115).
* Glycine <=> L-Threonine. L-Threonine <=> Glycine + Acetaldehyde (R00751, EC 4.1.2.48). Catalysed by threonine aldolase: ltaE (AMD1_1833), AMD1_2015.
* L-Threonine <=> L-2-Amino-3-oxobutanoic acid. L-Threonine + NAD+ <=> L-2-Amino-3-oxobutanoic acid + NADH + H+ (R01465, EC 1.1.1.103). Catalysed by threonine 3-dehydrogenase: tdh (AMD1_0640), tdh (AMD1_4114).
* Ammonia <=> Carbamoyl phosphate. ATP + Ammonia + HCO3- <=> ADP + Carbamoyl phosphate + H2O (R00150, EC 2.7.2.2). Catalysed by carbamate kinase: arcC (AMD1_3123), arcC (AMD1_3156).
* Pyruvate <=> (S)-Lactate. (S)-Lactate + 2 Ferricytochrome c <=> Pyruvate + 2 Ferrocytochrome c + 2 H+ (R00196, EC 1.1.2.3). Catalysed by L-lactate dehydrogenase (cytochrome): lldD (AMD1_3014).
* Acetate <=> Acetyl adenylate. ATP + Acetate <=> Diphosphate + Acetyl adenylate (R00316, EC 6.2.1.1). Catalysed by acetyl-CoA synthetase: acs, AMD1_1775.
* Acetyl adenylate <=> Acetyl-CoA. Acetyl adenylate + CoA <=> AMP + Acetyl-CoA (R00236, EC 6.2.1.1). Catalysed by acetyl-CoA synthetase: acs, AMD1_1775.
* Acetaldehyde <=> Acetate. Acetaldehyde + NAD+ + H2O <=> Acetate + NADH + H+ (R00710, EC 1.2.1.3). Catalysed by aldehyde dehydrogenase (NAD+): aldA, dhaS, ald.
* Acetaldehyde <=> Acetate. Acetaldehyde + NADP+ + H2O <=> Acetate + NADPH + H+ (R00711, EC 1.2.1.-). Catalysed by aldehyde dehydrogenase: aldB (AMD1_2552).
* Phosphonoacetaldehyde <=> Phosphonoacetate. Phosphonoacetaldehyde + NAD+ + H2O <=> Phosphonoacetate + NADH + H+ (R04251, EC 1.2.1.-). Catalysed by phosphonoacetaldehyde dehydrogenase: phnY (AMD1_PA0262).
* Phosphonoacetate <=> Acetate. Phosphonoacetate + H2O <=> Acetate + Orthophosphate (R00318, EC 3.11.1.2). Catalysed by phosphonoacetate hydrolase: phnA (AMD1_PA0261).
* Methylphosphonate <=> alpha-D-Ribose 1-methylphosphonate 5-triphosphate. ATP + Methylphosphonate <=> alpha-D-Ribose 1-methylphosphonate 5-triphosphate + Adenine (R10185, EC 2.7.8.37). Catalysed by alpha-D-ribose 1-methylphosphonate 5-triphosphate synthase subunit PhnL: phnL (AMD1_2173); alpha-D-ribose 1-methylphosphonate 5-triphosphate synthase subunit PhnI: phnI (AMD1_2176); alpha-D-ribose 1-methylphosphonate 5-triphosphate synthase subunit PhnH: phnH (AMD1_2177); alpha-D-ribose 1-methylphosphonate 5-triphosphate synthase subunit PhnG: phnG (AMD1_2178).
* alpha-D-Ribose 1-methylphosphonate 5-triphosphate <=> alpha-D-Ribose 1-methylphosphonate 5-phosphate. alpha-D-Ribose 1-methylphosphonate 5-triphosphate + H2O <=> alpha-D-Ribose 1-methylphosphonate 5-phosphate + Diphosphate (R10186, EC 3.6.1.63). Catalysed by alpha-D-ribose 1-methylphosphonate 5-triphosphate diphosphatase: phnM (AMD1_2163).
* alpha-D-Ribose 1-methylphosphonate 5-phosphate <=> alpha-D-Ribose 1,2-cyclic phosphate 5-phosphate. alpha-D-Ribose 1-methylphosphonate 5-phosphate + S-Adenosyl-L-methionine + Reduced acceptor <=> alpha-D-Ribose 1,2-cyclic phosphate 5-phosphate + Methane + L-Methionine + 5'-Deoxyadenosine + Acceptor (R10204, EC 4.7.1.1). Catalysed by alpha-D-ribose 1-methylphosphonate 5-phosphate C-P lyase: phnJ (AMD1_2175).
* alpha-D-Ribose 1,2-cyclic phosphate 5-phosphate <=> D-Ribose 1,5-bisphosphate. alpha-D-Ribose 1,2-cyclic phosphate 5-phosphate + H2O <=> D-Ribose 1,5-bisphosphate (R10205, EC 3.1.4.55). Catalysed by phosphoribosyl 1,2-cyclic phosphate phosphodiesterase: AMD1_3468.
* D-Ribose 1,5-bisphosphate <=> 5-Phospho-alpha-D-ribose 1-diphosphate. D-Ribose 1,5-bisphosphate + ATP <=> 5-Phospho-alpha-D-ribose 1-diphosphate + ADP (R06836, EC 2.7.4.23). Catalysed by ribose 1,5-bisphosphokinase: phnN (AMD1_0389).
* (S)-Lactate <=> Lactoyl-CoA. Lactoyl-CoA + Propanoate <=> (S)-Lactate + Propanoyl-CoA (R01449, EC 2.8.3.1). Catalysed by propionate CoA-transferase: carA (AMD1_1993).
* Pyruvate <=> (R)-Lactate. (R)-Lactate + 2 Ferricytochrome c <=> Pyruvate + 2 Ferrocytochrome c + 2 H+ (R00197, EC 1.1.2.4). Catalysed by D-lactate dehydrogenase (cytochrome): AMD1_2735.
* Acetyl phosphate <=> Acetate. Acetyl phosphate + H2O <=> Acetate + Orthophosphate (R00317, EC 3.6.1.7). Catalysed by acylphosphatase: acyP (AMD1_0112).
* Pyruvate <=> Acetyl-CoA. Pyruvate + CoA + NAD+ <=> Acetyl-CoA + CO2 + NADH + H+ (R00209, EC 1.2.1.104). Catalysed by pyruvate dehydrogenase E1 component subunit alpha: pdhA (AMD1_3316); pyruvate dehydrogenase E1 component subunit beta: pdhB (AMD1_3317); dihydrolipoyl dehydrogenase: lpd, lpdA; pyruvate dehydrogenase E2 component (dihydrolipoyllysine-residue acetyltransferase): pdhC (AMD1_3318).
* Pyruvate <=> L-Cysteine. L-Cysteine + H2O <=> Hydrogen sulfide + Pyruvate + Ammonia (R00782, EC 4.4.1.1, 4.4.1.13). Catalysed by cystathionine gamma-lyase: metC, cysA; cysteine-S-conjugate beta-lyase: metC.
* L-Cystine <=> Thiocysteine. L-Cystine + H2O <=> Pyruvate + Ammonia + Thiocysteine (R02408, EC 4.4.1.1, 4.4.1.13). Catalysed by cystathionine gamma-lyase: metC, cysA; cysteine-S-conjugate beta-lyase: metC.
* L-Cysteate <=> 3-Sulfopyruvate. L-Cysteate + 2-Oxoglutarate <=> 3-Sulfopyruvate + L-Glutamate (R02433, EC 2.6.1.1). Catalysed by aspartate aminotransferase: aatB, aatA; aspartate aminotransferase: AMD1_PA0112.
* Pyruvate <=> D-Alanine. D-Alanine + 2-Oxoglutarate <=> Pyruvate + D-Glutamate (R01148, EC 2.6.1.21). Catalysed by D-alanine transaminase: dat.
* D-Alanine <=> D-Alanyl-D-alanine. ATP + 2 D-Alanine <=> ADP + Orthophosphate + D-Alanyl-D-alanine (R01150, EC 6.3.2.4). Catalysed by D-alanine-D-alanine ligase: ddlA (AMD1_1432), ddlB (AMD1_2709).
* Pyruvate <=> D-Alanine. D-Amino acid + Pyruvate <=> 2-Oxo acid + D-Alanine (R01344, EC 2.6.1.21). Catalysed by D-alanine transaminase: dat.
* Pyruvate <=> Mercaptopyruvate. Mercaptopyruvate + Thioredoxin <=> Hydrogen sulfide + Pyruvate + Thioredoxin disulfide (R03105, EC 2.8.1.2). Catalysed by thiosulfate/3-mercaptopyruvate sulfurtransferase: cysA (AMD1_2155), sseA (AMD1_3590).
* L-Cysteine <=> D-Cysteine (R00903, EC 5.1.1.10). Catalysed by amino-acid racemase: ygeA.
* 3-Sulfinylpyruvate <=> 3-Sulfino-L-alanine. 3-Sulfino-L-alanine + 2-Oxoglutarate <=> 3-Sulfinylpyruvate + L-Glutamate (R02619, EC 2.6.1.1). Catalysed by aspartate aminotransferase: aatB, aatA; aspartate aminotransferase: AMD1_PA0112.
* L-Cysteine + [Enzyme]-cysteine <=> [Enzyme]-S-sulfanylcysteine. [Enzyme]-cysteine + L-Cysteine <=> [Enzyme]-S-sulfanylcysteine + L-Alanine (R07460, EC 2.8.1.7). Catalysed by cysteine desulfurase: AMD1_3888.
* Sulfoacetaldehyde <=> Acetyl phosphate. Sulfoacetaldehyde + Orthophosphate <=> Acetyl phosphate + Sulfite (R05651, EC 2.3.3.15). Catalysed by sulfoacetaldehyde acetyltransferase: xsc (AMD1_PA0147).
* Taurine <=> Sulfoacetaldehyde. Taurine + H2O + 2 Ferricytochrome c <=> Sulfoacetaldehyde + Ammonia + 2 Ferrocytochrome c + 2 H+ (R01685, EC 1.4.2.-). Catalysed by taurine dehydrogenase small subunit: AMD1_PA0149; taurine dehydrogenase large subunit: puuB (AMD1_PA0148).
* Mercaptopyruvate <=> L-Cysteine. L-Cysteine + 2-Oxoglutarate <=> Mercaptopyruvate + Glutamate (R00896, EC 2.6.1.1). Catalysed by aspartate aminotransferase: aatB, aatA; aspartate aminotransferase: AMD1_PA0112.
* Methylglyoxal <=> Hydroxyacetone. Methylglyoxal + NADH + H+ <=> Hydroxyacetone + NAD+ (R10718, EC 1.1.1.-). Catalysed by methylglyoxal reductase: yhdN (AMD1_3499).
* Phosphoenolpyruvate <=> Pyruvate. Nucleoside triphosphate + Pyruvate <=> NDP + Phosphoenolpyruvate (R02320, EC 2.7.1.40). Catalysed by pyruvate kinase: pyk.
* Phosphoenolpyruvate <=> Enolpyruvoyl-2-diphospho-5'-guanosine. Phosphoenolpyruvate + GTP <=> Enolpyruvoyl-2-diphospho-5'-guanosine + Diphosphate (R12646, EC 2.7.7.105). Catalysed by 2-phospho-L-lactate/phosphoenolpyruvate guanylyltransferase: fbiD.
* Enolpyruvoyl-2-diphospho-5'-guanosine <=> Dehydro coenzyme F420-0. Enolpyruvoyl-2-diphospho-5'-guanosine + 7,8-Didemethyl-8-hydroxy-5-deazariboflavin <=> GMP + Dehydro coenzyme F420-0 (R12648, EC 2.7.8.28). Catalysed by LPPG:FO 2-phospho-L-lactate transferase: AMD1_0562.
* Oxaloacetate <=> L-Aspartate. L-Aspartate + H2O + Oxygen <=> Oxaloacetate + Ammonia + Hydrogen peroxide (R00357, EC 1.4.3.16). Catalysed by L-aspartate oxidase: nadB.
